Organism: Mus musculus
Category: Metabolic

## Description
A triglyceride (TG, triacylglycerol, TAG, or triacylglyceride) is an ester derived from glycerol and three fatty acids. Triglycerides are the main constituents of body fat in humans and other animals, as well as vegetable fat. They are also present in the blood to enable the bidirectional transference of adipose fat and blood glucose from the liver, and are a major component of human skin oils (Wikipedia). De novo biosynthesis of triglycerides is also known as the phosphatidic acid pathway, and it is mainly associated with the liver and adipose tissue. All membrane-localized enzymes are coloured dark green in the image. First, dihydroxyacetone phosphate (or glycerone phosphate) from glycolysis is used by the cytosolic enzyme glycerol-3-phosphate dehydrogenase [NAD(+)] to synthesize sn-glycerol 3-phosphate. Second, the mitochondrial outer membrane enzyme glycerol-3-phosphate acyltransferase esterifies an acyl-group to the sn-1 position of sn-glycerol 3-phosphate to form 1-acyl-sn-glycerol 3-phosphate (lysophosphatidic acid or LPA). The next three steps are localized to the endoplasmic reticulum membrane. The enzyme 1-acyl-sn-glycerol-3-phosphate acyltransferase converts LPA into phosphatidic acid (1,2-diacyl-sn-glycerol 3-phosphate) by esterifying an acyl-group to the sn-2 position of the glycerol backbone. Next, magnesium-dependent phosphatidate phosphatase catalyzes the conversion of phosphatidic acid into diacylglycerol. Last, the enzyme diacylglycerol O-acyltransferase synthesizes triacylglycerol from diacylglycerol and a fatty acyl-CoA.

## Reactions
1. NADH + Dihydroxyacetone phosphate + Hydrogen Ion => NAD + Glycerol 3-phosphate; catalyst: Glycerol-3-phosphate dehydrogenase [NAD(+)], cytoplasmic (Gpd1)
2. Glycerol 3-phosphate + cis-Vaccenoyl-CoA => Coenzyme A + LPA(18:1(11Z)/0:0); catalyst: Glycerol-3-phosphate acyltransferase 1, mitochondrial (Gpam)
3. Transport: LPA(18:1(11Z)/0:0) [Mitochondrial Outer Membrane] => LPA(18:1(11Z)/0:0) [Endoplasmic Reticulum Membrane]
4. alpha-Linolenoyl-CoA + LPA(18:1(11Z)/0:0) => Coenzyme A + PA(18:1(11Z)/18:3(9Z,12Z,15Z)); catalyst: 1-acyl-sn-glycerol-3-phosphate acyltransferase beta (Agpat2)
5. Water + PA(18:1(11Z)/18:3(9Z,12Z,15Z)) => DG(18:1(11Z)/18:3(9Z,12Z,15Z)/0:0) + Phosphate; catalyst: Phosphatidate phosphatase LPIN1 (Lpin1)
6. DG(18:1(11Z)/18:3(9Z,12Z,15Z)/0:0) + Meadoyl-CoA => Coenzyme A + TG(18:1(11Z)/18:3(9Z,12Z,15Z)/20:3(5Z,8Z,11Z)); catalyst: Diacylglycerol O-acyltransferase 1 (Dgat1)

## Linked pathways
Glycolysis via Dihydroxyacetone phosphate

## Proteins
Diacylglycerol O-acyltransferase 1 (Dgat1, Q9Z2A7); Glycerol-3-phosphate acyltransferase 1, mitochondrial (Gpam, Q61586); Phosphatidate phosphatase LPIN1 (Lpin1, Q91ZP3); 1-acyl-sn-glycerol-3-phosphate acyltransferase beta (Agpat2, Q8K3K7); Glycerol-3-phosphate dehydrogenase [NAD(+)], cytoplasmic (Gpd1, P13707)

## Metabolites
Coenzyme A; DG(18:1(11Z)/18:3(9Z,12Z,15Z)/0:0); Dihydroxyacetone phosphate; Glycerol 3-phosphate; Hydrogen Ion; LPA(18:1(11Z)/0:0); Meadoyl-CoA; NAD; NADH; PA(18:1(11Z)/18:3(9Z,12Z,15Z)); Phosphate; TG(18:1(11Z)/18:3(9Z,12Z,15Z)/20:3(5Z,8Z,11Z)); Water; alpha-Linolenoyl-CoA; cis-Vaccenoyl-CoA

Pathway: De Novo Triacylglycerol Biosynthesis TG(18:1(11Z)/18:3(9Z,12Z,15Z)/20:3(5Z,8Z,11Z)) (SMP0066188, PW067198)